Histidine metabolism in Chlamydia trachomatis IU888
Subsystem of 1260223.3 (emmamglass/Bacterial_Pathogens_GENRE_Database), a genome-scale metabolic model of Chlamydia trachomatis IU888. It holds 6 reactions and 1 gene.
The model file names no subsystems; reactions are grouped by the subsystem or pathway that their identifiers have in BiGG, VMH, KEGG or MetaCyc, so a group may be only a fragment of its pathway.
The model names genes by KEGG entries, such as rsy:RSUY_05230. These are probably homologs, not this organism's own genes.

- H2O + Phosphoribosyl-AMP <=> phosphoribosylformiminoaicar-phosphate in the cytosol. 1-(5-phospho-D-ribosyl)-AMP 1,6-hydrolase (EC 3.5.4.19), no gene assigned.
- phosphoribosylformiminoaicar-phosphate <=> phosphoribulosylformimino-AICAR-phosphate in the cytosol. N-(5'-Phospho-D-Ribosylformimino)-5-Amino-1- (5''-Phospho-D-Ribosyl)-4-Imidazolecarboxamide Ketol-Isomerase (EC 5.3.1.16), no gene assigned.
- phosphoribulosylformimino-AICAR-phosphate + L-Glutamine => D-erythro-imidazol-glycerol-phosphate + AICAR + L-Glutamate + H+ in the cytosol. GLUTAMIDOTRANS-RXN (EC 2.4.2.-, 4.1.3.-, 4.3.2.10), encoded by rsy:RSUY_05230.
- L-histidinol-phosphate + 2-Oxoglutarate <=> imidazole acetol-phosphate + L-Glutamate in the cytosol. 5-Amino-2-oxopentanoate:2-oxoglutarate aminotransferase (EC 2.6.1.9), no gene assigned.
- D-erythro-imidazol-glycerol-phosphate => H2O + imidazole acetol-phosphate in the cytosol. D-erythro-1-(Imidazol-4-yl)glycerol 3-phosphate hydro-lyase (EC 4.2.1.19), no gene assigned.
- L-histidinol-phosphate + H2O => L-Histidinol + Phosphate in the cytosol. L-Histidinol-phosphate phosphohydrolase (EC 3.1.3.15), no gene assigned.